One subsystem of SRR9220011.asm1 (Gibbons-Lab/2021_microbiome_course_data), a genome-scale metabolic model of an organism or community that the file does not name: 4 reactions and 5 genes.
The model file names no subsystems; reactions are grouped by the subsystem or pathway that their identifiers have in BiGG, VMH, KEGG or MetaCyc, so a group may be only a fragment of its pathway.

1. Adenosine 5'-phosphosulfate reductase;, EC 1.8.4.10
   Adenosine 5'-phosphosulfate + Reduced thioredoxin → AMP + 2 H+ + Sulfite + Oxidized thioredoxin  (cytosol)
   Genes: k141_254_16 or k141_271_63 or k141_81_16

2. Adenosine 5  phosphosulfate reductase
   Adenosine 5'-phosphosulfate + Glutaredoxin (reduced) → AMP + Glutaredoxin (oxidized) + 2 H+ + Sulfite  (cytosol)
   Genes: k141_289_53

3. FMNH2 dependent monooxygenase  pentanesulfonate
   Reduced FMN + O2 + Pentanesulfonate → FMN C17H19N4O9P + H2O + H+ + Pentanal + Sulfite  (cytosol)
   Genes: k141_21_27

4. FMNH2 dependent monooxygenase
   Reduced FMN + O2 + Taurine → Aminoacetaldehyde + FMN C17H19N4O9P + H2O + H+ + Sulfite  (cytosol)
   Genes: k141_21_27

Genes: k141_254_16, k141_271_63, k141_81_16, k141_289_53, k141_21_27

Subsystem: Sulfur metabolism